Cardiolipin Biosynthesis CL(14:0/16:0/17:0/24:0) (PW201424)

Organism: Homo sapiens
Category: Metabolic

Summary
Cardiolipin (CL) is an important component of the inner mitochondrial membrane where it constitutes about 20% of the total lipid composition. It is essential for the optimal function of numerous enzymes that are involved in mitochondrial energy metabolism (Wikipedia). Cardiolipin biosynthesis occurs mainly in the mitochondria, but there also exists an alternative synthesis route for CDP-diacylglycerol that takes place in the endoplasmic reticulum. This second route may supplement this pathway. All membrane-localized enzymes are coloured dark green in the image. First, dihydroxyacetone phosphate (or glycerone phosphate) from glycolysis is used by the cytosolic enzyme glycerol-3-phosphate dehydrogenase [NAD(+)] to synthesize sn-glycerol 3-phosphate. Second, the mitochondrial outer membrane enzyme glycerol-3-phosphate acyltransferase esterifies an acyl-group to the sn-1 position of sn-glycerol 3-phosphate to form 1-acyl-sn-glycerol 3-phosphate (lysophosphatidic acid or LPA). Third, the enzyme 1-acyl-sn-glycerol-3-phosphate acyltransferase converts LPA into phosphatidic acid (PA or 1,2-diacyl-sn-glycerol 3-phosphate) by esterifying an acyl-group to the sn-2 position of the glycerol backbone. PA is then transferred to the inner mitochondrial membrane to continue cardiolipin synthesis. Fourth, magnesium-dependent phosphatidate cytidylyltransferase catalyzes the conversion of PA into CDP-diacylglycerol. Fifth, CDP-diacylglycerol--glycerol-3-phosphate 3-phosphatidyltransferase synthesizes phosphatidylglycerophosphate (PGP). Sixth, phosphatidylglycerophosphatase and protein-tyrosine phosphatase dephosphorylates PGP to form phosphatidylglycerol (PG). Last, cardiolipin synthase catalyzes the synthesis of cardiolipin by transferring a phosphatidyl group from a second CDP-diacylglycerol to PG. It requires a divalent metal cation cofactor.

References
PMID 16678169, PMID 21173190, PMID 22409430, PMID 16460752